One subsystem of outputA (diCenzo-GC/Tn-Core), a genome-scale metabolic model of an organism or community that the file does not name: 12 reactions and 10 genes.
The model file names no subsystems; reactions are grouped by the subsystem or pathway that their identifiers have in BiGG, VMH, KEGG or MetaCyc, so a group may be only a fragment of its pathway.

- NADP + Isocitrate <-> H+ + NADPH + Oxalosuccinate in the cytosol. Isocitrate:NADP+ oxidoreductase (decarboxylating) (EC 1.1.1.42), encoded by smc00480.
- H+ + Oxalosuccinate -> CO2 + 2-Oxoglutarate in the cytosol. Oxalosuccinate:NADP+ oxidoreductase (decarboxylating) (EC 1.1.1.42, 4.1.1.-), encoded by smc00480.
- H+ + 2-Oxoglutarate + TPP -> CO2 + 3-Carboxy-1-hydroxypropyl-ThPP in the cytosol. 2-Oxoglutarate:Thiamin diphosphate 2-oxidoreductase(decarboxylating (EC 1.2.4.2), encoded by smc02482.
- Lipoamide + 3-Carboxy-1-hydroxypropyl-ThPP -> TPP + S-Succinyldihydrolipoamide in the cytosol. 3-Carboxy-1-hydroxypropyl-ThPP:lipoamde (EC 1.2.4.2), encoded by smc02482.
- Dihydrolipoamide + Succinyl-CoA <-> CoA + S-Succinyldihydrolipoamide in the cytosol. succinyl-CoA:enzyme N6-(dihydrolipoyl)lysine S-succinyltransferase (EC 2.3.1.61), encoded by smc02483 and smc02482.
- NAD + L-Malate <-> H+ + NADH + Oxaloacetate in the cytosol. (S)-malate:NAD+ oxidoreductase (EC 1.1.1.299, 1.1.1.37), encoded by smc02479.
- Acetyl-CoA + H2O + Oxaloacetate -> H+ + CoA + Citrate in the cytosol. Citrate oxaloacetate-lyase ((pro-3S)-CH2COO- -> acetyl-CoA) (EC 2.3.3.1, 2.3.3.16, 2.3.3.3), encoded by smc02087.
- Citrate <-> H2O + cis-Aconitate in the cytosol. citrate hydro-lyase (EC 4.2.1.3, 4.2.1.4), encoded by smc03846.
- Isocitrate <-> H2O + cis-Aconitate in the cytosol. isocitrate hydro-lyase (EC 4.2.1.3), encoded by smc03846.
- ATP + H2CO3 + Pyruvate <-> H+ + ADP + Phosphate + Oxaloacetate in the cytosol. Pyruvate:carbon-dioxide ligase (ADP-forming) (EC 6.4.1.1), encoded by smc03895.
- L-Malate <-> Fumarate + H2O in the cytosol. (S)-Malate hydro-lyase (EC 4.2.1.2), encoded by smc00149.
- ATP + CoA + Succinate <-> ADP + Phosphate + Succinyl-CoA in the cytosol. Succinate:CoA ligase (ADP-forming) (EC 6.2.1.5), encoded by smc02480 and smc02481.

Genes: smc00480, smc02479, smc03846, smc02482, smc00149, smc02087, smc02480, smc02481, smc03895, smc02483

Subsystem: Citrate cycle (TCA cycle)